Folate Metabolism in Gordonia terrae 3612
Subsystem of EMBL GEMs Gordonia terrae 3612, a genome-scale metabolic model of Gordonia terrae 3612. It holds 15 reactions and 12 genes.
The model file names no subsystems; reactions are grouped by the subsystem or pathway that their identifiers have in BiGG, VMH, KEGG or MetaCyc, so a group may be only a fragment of its pathway.

reaction | equation | compartment | EC | gene rule | PMID
FOLR2: Folate reductase | Nicotinamide adenine dinucleotide phosphate - reduced + Folate -> 7,8-Dihydrofolate + Nicotinamide adenine dinucleotide phosphate | cytosol | 1.5.1.3 | BCM27_RS11275 [WP_004021871_1] | -
GCALDD: Glycolaldehyde dehydrogenase | Glycolaldehyde + H2O + Nicotinamide adenine dinucleotide -> Glycolate + 2 H+ + Nicotinamide adenine dinucleotide - reduced | cytosol | 1.2.1.21 | BCM27_RS19715 [WP_004020601_1] or BCM27_RS04220 [WP_004020735_1] | -
HPPK: 2-amino-4-hydroxy-6-hydroxymethyldihydropteridine diphosphokinase | ATP + 2 Amino 4 hydroxy 6 hydroxymethyl 7 8 dihydropteridine -> AMP + H+ + 2 Amino 4 hydroxy 6 hydroxymethyl 7 8 dihydropteridine diphosphate | cytosol | - | folK [WP_004020811_1] | -
FOLD3: Dihydropteroate synthase | 4-Aminobenzoate + 2 Amino 4 hydroxy 6 hydroxymethyl 7 8 dihydropteridine diphosphate -> Dihydropteroate + Diphosphate | cytosol | 2.5.1.15 | folP [WP_004020809_1] or WP_051987032.1 | -
FOMETRi: Aminomethyltransferase | 5-Formyltetrahydrofolate + H+ -> H2O + 5,10-Methenyltetrahydrofolate | cytosol | 2.1.2.10 | gcvT [WP_004022927_1] | -
MTHFC: Methenyltetrahydrofolate cyclohydrolase | H2O + 5,10-Methenyltetrahydrofolate <-> 10-Formyltetrahydrofolate + H+ | cytosol | 3.5.4.9 | WP_033203591.1 | -
FTHFD: Formyltetrahydrofolate deformylase | 10-Formyltetrahydrofolate + H2O -> Formate + H+ + 5,6,7,8-Tetrahydrofolate | cytosol | 3.5.1.10 | purU [WP_004022765_1] | -
GLYCL: Glycine Cleavage System | Glycine + Nicotinamide adenine dinucleotide + 5,6,7,8-Tetrahydrofolate -> CO2 + 5,10-Methylenetetrahydrofolate + Nicotinamide adenine dinucleotide - reduced + Ammonium | cytosol | 2.1.2.10 | gcvH [WP_004022166_1] | -
MTHFD: Methylenetetrahydrofolate dehydrogenase (NADP) | 5,10-Methylenetetrahydrofolate + Nicotinamide adenine dinucleotide phosphate <-> 5,10-Methenyltetrahydrofolate + Nicotinamide adenine dinucleotide phosphate - reduced | cytosol | 1.5.1.5 | WP_033203591.1 | -
THFAT: Tetrahydrofolate aminomethyltransferase | H2O + 5,10-Methenyltetrahydrofolate -> 5-Formyltetrahydrofolate + H+ | cytosol | 2.1.2.10 | - | -
FTHFCL: 5 formethyltetrahydrofolate cyclo ligase | 5-Formyltetrahydrofolate + ATP -> ADP + 5,10-Methenyltetrahydrofolate + Phosphate | cytosol | 6.3.3.2 | BCM27_RS07585 [WP_004020031_1] | -
MTHFD2i: Methylenetetrahydrofolate dehydrogenase  NAD | 5,10-Methylenetetrahydrofolate + Nicotinamide adenine dinucleotide -> 5,10-Methenyltetrahydrofolate + Nicotinamide adenine dinucleotide - reduced | cytosol | 1.5.1.15 | WP_033203591.1 | -
MTHFR2: 5,10-methylenetetrahydrofolate reductase (NADH) | 2 H+ + 5,10-Methylenetetrahydrofolate + Nicotinamide adenine dinucleotide - reduced -> 5-Methyltetrahydrofolate + Nicotinamide adenine dinucleotide | cytosol | 1.5.1.20 | BCM27_RS15525 [WP_033203915_1] | -
MTHFR2_1: 5,10-methylenetetrahydrofolate reductase (NADH) | H+ + 5,10-Methylenetetrahydrofolate + Nicotinamide adenine dinucleotide - reduced -> 5-Methyltetrahydrofolate + Nicotinamide adenine dinucleotide | cytosol | 1.5.1.20 | BCM27_RS15525 [WP_033203915_1] | -
MTHFR3: 5 10 methylenetetrahydrofolatereductase  NADPH | 2 H+ + 5,10-Methylenetetrahydrofolate + Nicotinamide adenine dinucleotide phosphate - reduced -> 5-Methyltetrahydrofolate + Nicotinamide adenine dinucleotide phosphate | cytosol | 1.5.1.20 | BCM27_RS15525 [WP_033203915_1] | -

Genes: folP, WP_051987032.1, BCM27_RS11275, gcvT, BCM27_RS07585, purU, BCM27_RS19715, BCM27_RS04220, gcvH, folK, WP_033203591.1, BCM27_RS15525